1496.3078.PATRIC.KEGGprot.bhi (csbl/cdifficile_diet_interactions): Pantothenate and CoA biosynthesis
Organism: an organism or community that the file does not name
14 reactions and 13 genes.
The model file names no subsystems; reactions are grouped by the subsystem or pathway that their identifiers have in BiGG, VMH, KEGG or MetaCyc, so a group may be only a fragment of its pathway.
Gene identifiers with a prefix, such as cdf:CD630_01880, appear to be sequence matches in KEGG and can belong to other species.

1. (R)-Pantoate:NADP+ 2-oxidoreductase (rxn37906_c), EC 1.1.1.169
   Pantoate + NADP ⇌ NADPH + H+ + 2-Dehydropantoate  (cytosol)
   Genes: cdf:CD630_01880

2. 3-CH3-2-OXOBUTANOATE-OH-CH3-XFER-RXN (rxn30578_c), EC 2.1.2.11
   3-Methyl-2-oxobutanoate + 5-10-Methylenetetrahydrofolate + H2O ⇌ Tetrahydrofolate + 2-Dehydropantoate  (cytosol)
   Genes: cdf:CD630_15130 or cdc:CD196_1385

3. Acetolactate Synthase (rxn33164_c), EC 2.2.1.6
   2 Pyruvate + H+ → ALCTT + CO2  (cytosol)
   Genes: cdc:CD196_1437

4. 2,3-Dihydroxy-3-Methylbutanoate:Nadp+ Oxidoreductase (Isomerizing) (rxn33637_c), EC 1.1.1.86
   NADPH + H+ + ALCTT ⇌ NADP + 2,3-Dihydroxy-isovalerate  (cytosol)
   Genes: cdc:CD196_1436

5. 2,3-Dihydroxy-3-methylbutanoate hydro-lyase (rxn32553_c), EC 4.2.1.9
   2,3-Dihydroxy-isovalerate → H2O + 3-Methyl-2-oxobutanoate  (cytosol)
   Genes: cdc:CD196_1884

6. ATP:pantothenate 4'-phosphotransferase (rxn02128_c), EC 2.7.1.33, 2.7.1.34
   Pantetheine + ATP ⇌ Phosphopantetheine + ADP + H+  (cytosol)
   Genes: cdc:CD196_3346

7. Pantetheine-Phosphate Adenylyltransferase (rxn32643_c), EC 2.7.7.3
   ATP + Phosphopantetheine → Dephospho-CoA + PPi  (cytosol)
   Genes: cdf:CD630_25580

8. Dephospho-Coa Kinase (rxn33067_c), EC 2.7.1.24
   ATP + Dephospho-CoA → ADP + CoA + H+  (cytosol)
   Genes: svi:Svir_25920 or cdc:CD196_0987

9. ATP:pantothenate 4'-phosphotransferase (rxn03047_c), EC 2.7.1.33
   N-Pantothenoylcysteine + ATP ⇌ ADP + H+ + (R)-4'-Phosphopantothenoyl-L-cysteine  (cytosol)
   Genes: cdc:CD196_3346

10. N-[(R)-4'-Phosphopantothenoyl]-L-cysteine carboxy-lyase (rxn02341_c), EC 4.1.1.36
   (R)-4'-Phosphopantothenoyl-L-cysteine + H+ → CO2 + Phosphopantetheine  (cytosol)
   Genes: cdf:CD630_25870 or gac:GACE_1883

11. CoA:apo-[acyl-carrier-protein] pantetheinephosphotransferase (rxn06023_c), EC 2.7.8.-, 2.7.8.7
   apo-ACP + CoA ⇌ Adenosine 3-5-bisphosphate + ACP  (cytosol)
   Genes: cdc:CD196_3256

12. ATP:pantothenate 4-phosphotransferase (R03018_c)
   H2O [cytosol] + ATP [cytosol] + PAN [extracellular] → ADP [cytosol] + Phosphate [cytosol] + H+ [cytosol] + PAN [cytosol]

13. ATP:pantothenate 4'-phosphotransferase (rxn12510_c), EC 2.7.1.33
   PAN + ATP ⇌ ADP + H+ + 4-phosphopantothenate  (cytosol)
   Genes: cdc:CD196_3346

14. (R)-4'-Phosphopantothenate:L-Cysteine Ligase (rxn09177_c), EC 6.3.2.5
   4-phosphopantothenate + CTP + L-Cysteine → PPi + CMP + 2 H+ + (R)-4'-Phosphopantothenoyl-L-cysteine  (cytosol)
   Genes: cdf:CD630_25870 or gac:GACE_1883

Genes: cdf:CD630_15130, cdc:CD196_1385, cdf:CD630_25870, gac:GACE_1883, cdc:CD196_1884, cdf:CD630_01880, cdc:CD196_1437, cdc:CD196_3346, cdf:CD630_25580, cdc:CD196_3256, svi:Svir_25920, cdc:CD196_0987, cdc:CD196_1436